D-arabinose degradation II in an organism or community that the file does not name
Subsystem of GCA_900200035.1 (dienerlab/2026_strain_course), a genome-scale metabolic model of an organism or community that the file does not name. It holds 4 reactions and 2 genes.

- D-Arabinose <=> D-Ribulose in the cytosol. D-arabinose aldose-ketose-isomerase (EC 5.3.1.3), encoded by FZTC01000012_1_245.
- ATP + D-Ribulose => H+ + ADP + D-Ribulose5-phosphate in the cytosol. ATP:D-ribulose 5-phosphotransferase (EC 2.7.1.16), encoded by FZTC01000014_1_214.
- L-Fucose <=> L-Fuculose in the cytosol. L-fucose aldose-ketose-isomerase (EC 5.3.1.25), encoded by FZTC01000012_1_245.
- D-Arabinose <=> alpha-D-Ribulose in the cytosol. D-arabinose aldose-ketose-isomerase (EC 5.3.1.3), encoded by FZTC01000012_1_245.

Genes: FZTC01000014_1_214, FZTC01000012_1_245